Nucleotide Salvage Pathway in an organism or community that the file does not name
Subsystem of C_ramosum (behzadk/ParaGEM), a genome-scale metabolic model of an organism or community that the file does not name. It holds 69 reactions and 48 genes.
The model file names no subsystems; reactions are grouped by the subsystem or pathway that their identifiers have in BiGG, VMH, KEGG or MetaCyc, so a group may be only a fragment of its pathway.

reaction | equation | compartment | EC | gene rule | PMID
ADK1: Adenylate kinase | AMP + ATP <-> 2 ADP | cytosol | 2.7.4.3 | EDS18504_1 | -
ADK3: Adentylate kinase (GTP) | AMP + GTP <-> ADP + GDP | cytosol | 2.7.4.4 | EDS18504_1 | -
ADNCYC: Adenylate cyclase | ATP -> CAMP + Diphosphate | cytosol | 4.6.1.1 | - | -
PDE1: 3',5'-cyclic-nucleotide phosphodiesterase | CAMP + H2O -> AMP + H+ | cytosol | 3.1.4.53 | EDS18715_1 or EDS18842_1 or EDS19065_1 | -
ADNK1: Adenosine kinase | Adenosine + ATP -> ADP + AMP + H+ | cytosol | 2.7.1.74 | EDS18504_1 | -
ADPRDP: ADPribose diphosphatase | ADPribose + H2O -> AMP + 2 H+ + Alpha-D-Ribose 5-phosphate | cytosol | 3.6.1.13 | EDS17442_1 or EDS17529_1 | -
ATPHs: ATP amine hydrolysis (spontaneous) | ATP + H+ + H2O -> ITP + Ammonium | cytosol | 3.5.4.18 | none (spontaneous) | -
ADK4: Adentylate kinase (ITP) | AMP + ITP <-> ADP + IDP | cytosol | - | EDS18504_1 | -
NTP10: Nucleoside-triphosphatase (ITP) | H2O + ITP -> H+ + IDP + Phosphate | cytosol | 3.6.1.5 | EDS17776_1 | -
NTPP9: Nucleoside triphosphate pyrophosphorylase (itp) | H2O + ITP -> H+ + IMP + Diphosphate | cytosol | 3.6.1.8 | EDS18960_1 | -
CYTD: Cytidine deaminase | Cytidine + H+ + H2O -> Ammonium + Uridine | cytosol | 3.5.4.5 | EDS19163_1 | -
PYNP2r: Pyrimidine-nucleoside phosphorylase (uracil) | Phosphate + Uridine <-> Alpha-D-Ribose 1-phosphate + Uracil | cytosol | 2.4.2.3 | EDS19190_1 | -
PUNP1: Purine-nucleoside phosphorylase (Adenosine) | Adenosine + Phosphate <-> Adenine + Alpha-D-Ribose 1-phosphate | cytosol | 2.4.2.1 | EDS18114_1 or EDS18798_1 | -
ADPT: Adenine phosphoribosyltransferase | Adenine + 5-Phospho-alpha-D-ribose 1-diphosphate -> AMP + Diphosphate | cytosol | 2.4.2.8 | EDS17603_1 | -
PUNP2: Purine-nucleoside phosphorylase (Deoxyadenosine) | Deoxyadenosine + Phosphate <-> 2-Deoxy-D-ribose 1-phosphate + Adenine | cytosol | 2.4.2.1 | EDS18114_1 or EDS18798_1 | -
DURIPP: Deoxyuridine phosphorylase | Deoxyuridine + Phosphate <-> 2-Deoxy-D-ribose 1-phosphate + Uracil | cytosol | 2.4.2.4 | EDS18114_1 or EDS18798_1 or EDS19190_1 | -
PUNP4: Purine-nucleoside phosphorylase (Deoxyguanosine) | Deoxyguanosine + Phosphate <-> 2-Deoxy-D-ribose 1-phosphate + Guanine | cytosol | 2.4.2.4 | EDS18114_1 | -
PUNP6: Purine-nucleoside phosphorylase (Deoxyinosine) | Deoxyinosine + Phosphate <-> 2-Deoxy-D-ribose 1-phosphate + Hypoxanthine | cytosol | 2.4.2.4 | EDS18114_1 | -
TMDPP: Thymidine phosphorylase | Phosphate + Thymidine <-> 2-Deoxy-D-ribose 1-phosphate + Thymine | cytosol | 2.4.2.4 | EDS19190_1 | -
HXPRT: Hypoxanthine phosphoribosyltransferase (Hypoxanthine) | Hypoxanthine + 5-Phospho-alpha-D-ribose 1-diphosphate -> IMP + Diphosphate | cytosol | 2.4.2.8 | EDS19479_1 | -
PUNP5: Purine-nucleoside phosphorylase (Inosine) | Inosine + Phosphate <-> Hypoxanthine + Alpha-D-Ribose 1-phosphate | cytosol | 2.4.2.15 | EDS18114_1 | -
PUNP3: Purine-nucleoside phosphorylase (Guanosine) | Guanosine + Phosphate <-> Guanine + Alpha-D-Ribose 1-phosphate | cytosol | 2.4.2.15 | EDS18114_1 | -
GUAPRT: Guanine phosphoribosyltransferase | Guanine + 5-Phospho-alpha-D-ribose 1-diphosphate -> GMP + Diphosphate | cytosol | 2.4.2.8 | EDS17603_1 or EDS19479_1 | -
GK1: Guanylate kinase (GMP:ATP) | ATP + GMP <-> ADP + GDP | cytosol | 2.7.4.8 | EDS17788_1 | -
PUNP7: Purine-nucleoside phosphorylase (Xanthosine) | Phosphate + Xanthosine <-> Alpha-D-Ribose 1-phosphate + Xanthine | cytosol | 2.4.2.1 | EDS18114_1 | -
XPPT: Xanthine phosphoribosyltransferase | 5-Phospho-alpha-D-ribose 1-diphosphate + Xanthine -> Diphosphate + Xanthosine 5'-phosphate | cytosol | 2.4.2.8 | EDS17632_1 | -
UPPRT: Uracil phosphoribosyltransferase | 5-Phospho-alpha-D-ribose 1-diphosphate + Uracil -> Diphosphate + UMP | cytosol | 2.4.2.9 | EDS19676_1 | -
UMPK: UMP kinase | ATP + UMP <-> ADP + UDP | cytosol | 2.7.4.4 | EDS17652_1 or EDS20024_1 | -
URIK1: Uridine kinase  ATPUridine | ATP + Uridine -> ADP + H+ + UMP | cytosol | 2.7.1.48 | EDS17543_1 | -
URIK2: Uridine kinase (GTP:Uridine) | GTP + Uridine -> GDP + H+ + UMP | cytosol | 2.7.1.48 | EDS17543_1 | -
CYTDK1: ATP:cytidine 5'-phosphotransferase | ATP + Cytidine -> ADP + CMP + H+ | cytosol | 2.7.1.48 | EDS17543_1 | -
CYTDK2: Cytidine kinase (GTP) | Cytidine + GTP -> CMP + GDP + H+ | cytosol | 2.7.1.48 | EDS17543_1 | -
CYTK1: Cytidylate kinase (CMP) | ATP + CMP <-> ADP + CDP | cytosol | 2.7.4.25 | EDS20024_1 | -
NDPK3: Nucleoside-diphosphate kinase (ATP:CDP) | ATP + CDP <-> ADP + CTP | cytosol | 2.7.4.6 | - | -
NTP5: Nucleoside-triphosphatase (CTP) | CTP + H2O -> CDP + H+ + Phosphate | cytosol | 3.6.1.5 | EDS17776_1 | -
RNDR3: Ribonucleoside-diphosphate reductase (CDP) | CDP + Reduced thioredoxin -> DCDP + H2O + Oxidized thioredoxin | cytosol | 1.17.4.1 | EDS18997_1 or (EDS17324_1 and EDS17325_1) | -
CYTK2: Cytidylate kinase (dCMP) | ATP + DCMP <-> ADP + DCDP | cytosol | 2.7.4.25 | EDS20024_1 | -
NTPP4: Nucleoside triphosphate pyrophosphorylase (ctp) | CTP + H2O -> CMP + H+ + Diphosphate | cytosol | 3.6.1.8 | EDS17263_1 or EDS19324_1 | -
RNTR3: Ribonucleoside triphosphate reductase  CTP | CTP + Reduced thioredoxin -> DCTP + H2O + Oxidized thioredoxin | cytosol | 1.17.4.2 | EDS18758_1 or EDS18997_1 or EDS19527_1 | -
NTPP3: Nucleoside triphosphate pyrophosphorylase (dctp) | DCTP + H2O -> DCMP + H+ + Diphosphate | cytosol | 3.6.1.65 | EDS17263_1 or EDS19324_1 | -
DADK: Deoxyadenylate kinase | ATP + DAMP <-> ADP + DADP | cytosol | 2.7.4.3 | EDS18504_1 or EDS19653_1 | -
DGUNC: Diguanylate cyclase | 2 GTP -> 2 Diphosphate + Cyclic diguanosine monophosphate | cytosol | - | EDS17068_1 or EDS17355_1 or EDS17409_1 or EDS17548_1 or EDS17631_1 or EDS17679_1 or EDS17973_1 or EDS18518_1 or EDS18642_1 or EDS18931_1 or EDS19065_1 or EDS19860_1 or EDS19885_1 | -
DURIK1: Deoxyuridine kinase (ATP:Deoxyuridine) | ATP + Deoxyuridine -> ADP + DUMP + H+ | cytosol | 2.7.1.21 | EDS19494_1 | -
TMDS: Thymidylate synthase | DUMP + 5,10-Methylenetetrahydrofolate -> 7,8-Dihydrofolate + DTMP | cytosol | 2.1.1.45 | EDS17394_1 or EDS17440_1 | -
DTMPK: DTMP kinase | ATP + DTMP <-> ADP + DTDP | cytosol | 2.7.4.9 | EDS19761_1 | -
NDPK4: Nucleoside-diphosphate kinase (ATP:dTDP) | ATP + DTDP <-> ADP + DTTP | cytosol | 2.7.4.6 | - | -
URIDK2r: Uridylate kinase (dUMP) | ATP + DUMP <-> ADP + DUDP | cytosol | 2.7.4.9 | EDS17652_1 or EDS19761_1 or EDS20024_1 | -
GTPHs: GTP amine hydrolysis (spontaneous) | GTP + H+ + H2O -> Ammonium + XTP | cytosol | - | none (spontaneous) | -
NTPP11: Nucleoside triphosphate pyrophosphorylase (xtp) | H2O + XTP -> H+ + Diphosphate + Xanthosine 5'-phosphate | cytosol | 3.6.1.66 | EDS18960_1 | -
LDGUNPD: Linear diguanylate phosphodiesterase | H2O + 5-Phosphoguanylyl(3->5)guanosine -> 2 GMP + H+ | cytosol | - | - | -
NNATr: Nicotinate-nucleotide adenylyltransferase | ATP + H+ + Nicotinate D-ribonucleotide <-> Deamino-NAD+ + Diphosphate | cytosol | 2.7.7.18 | EDS17739_1 | -
NTP3: Nucleoside-triphosphatase (GTP) | GTP + H2O -> GDP + H+ + Phosphate | cytosol | 3.6.5.6 | EDS17776_1 | -
NTPP2: Nucleoside triphosphate pyrophosphorylase (gtp) | GTP + H2O -> GMP + H+ + Diphosphate | cytosol | 3.6.1.8 | EDS17311_1 | -
PYK2: Pyruvate kinase(2) | H+ + Phosphoenolpyruvate + UDP -> Pyruvate + UTP | cytosol | 2.7.1.40 | - | -
RNTR4: Ribonucleoside triphosphate reductase  UTP | Reduced thioredoxin + UTP -> DUTP + H2O + Oxidized thioredoxin | cytosol | 1.17.4.2 | EDS18758_1 or EDS18997_1 or EDS19527_1 | -
DUTPDP: DUTP diphosphatase | DUTP + H2O -> DUMP + H+ + Diphosphate | cytosol | 3.6.1.23 | EDS19546_1 | -
RNDR1: Ribonucleoside-diphosphate reductase (ADP) | ADP + Reduced thioredoxin -> DADP + H2O + Oxidized thioredoxin | cytosol | 1.17.4.1 | EDS18997_1 or (EDS17324_1 and EDS17325_1) | -
RNDR2: Ribonucleoside-diphosphate reductase (GDP) | GDP + Reduced thioredoxin -> DGDP + H2O + Oxidized thioredoxin | cytosol | 1.17.4.1 | EDS18997_1 or (EDS17324_1 and EDS17325_1) | -
DGK1: Deoxyguanylate kinase (dGMP:ATP) | ATP + DGMP <-> ADP + DGDP | cytosol | 2.7.4.8 | EDS17788_1 | -
NDPK5: Nucleoside-diphosphate kinase (ATP:dGDP) | ATP + DGDP <-> ADP + DGTP | cytosol | 2.7.4.6 | - | -
NTPP1: Nucleoside triphosphate pyrophosphorylase (dgtp) | DGTP + H2O -> DGMP + H+ + Diphosphate | cytosol | 3.6.1.19 | EDS17311_1 | -
NTPTP1: Nucleoside triphosphate tripolyhydrolase | DGTP + H2O -> Deoxyguanosine + Inorganic triphosphate | cytosol | 3.1.5.1 | EDS17251_1 | -
RNDR4: Ribonucleoside-diphosphate reductase (UDP) | Reduced thioredoxin + UDP -> DUDP + H2O + Oxidized thioredoxin | cytosol | 1.17.4.1 | EDS18997_1 or (EDS17324_1 and EDS17325_1) | -
RNTR1: Ribonucleoside triphosphate reductase  ATP | ATP + Reduced thioredoxin -> DATP + H2O + Oxidized thioredoxin | cytosol | 1.17.4.2 | EDS18758_1 or EDS18997_1 or EDS19527_1 | -
DATPHs: DATP amine hydrolysis (spontaneous) | DATP + H+ + H2O -> DITP + Ammonium | cytosol | - | none (spontaneous) | -
NTPP10: Nucleoside triphosphate pyrophosphorylase (ditp) | DITP + H2O -> DIMP + H+ + Diphosphate | cytosol | 3.6.1.66 | EDS18960_1 | -
NTD12: 5'-nucleotidase (dIMP) | DIMP + H2O -> Deoxyinosine + Phosphate | cytosol | - | - | -
RNTR2: Ribonucleoside triphosphate reductase  GTP | GTP + Reduced thioredoxin -> DGTP + H2O + Oxidized thioredoxin | cytosol | 1.17.4.2 | EDS18758_1 or EDS18997_1 or EDS19527_1 | -
TMDK1: Thymidine kinase (ATP:thymidine) | ATP + Thymidine -> ADP + DTMP + H+ | cytosol | 2.7.1.21 | EDS19494_1 | -